Streptomycin biosynthesis in Streptococcus agalactiae CNCTC 10/84
Subsystem of 1427374.3 (emmamglass/Bacterial_Pathogens_GENRE_Database), a genome-scale metabolic model of Streptococcus agalactiae CNCTC 10/84. It holds 6 reactions and 8 genes.
The model file names no subsystems; reactions are grouped by the subsystem or pathway that their identifiers have in BiGG, VMH, KEGG or MetaCyc, so a group may be only a fragment of its pathway.
Gene identifiers with a prefix, such as fmo:C4N19_01680, appear to be sequence matches in KEGG and can belong to other species.

reaction | equation | compartment | EC | gene rule | PMID
rxn34232_c: Hexokinase | D-Glucose + ATP ⇌ ADP + H+ + D-glucose-6-phosphate | cytosol | 2.7.1.1, 2.7.1.2 | fmo:C4N19_01680 or sagn:W903_0594 or myl:C3E77_01360 | -
rxn33715_c: Dttp:Alpha-D-Glucose-1-Phosphate Thymidylyltransferase | Glucose-1-phosphate + TTP ⇌ PPi + dTDPglucose | cytosol | 2.7.7.24 | sag:SAG1200 | -
rxn33182_c: Dtdp-Glucose 4,6-Dehydratase | dTDPglucose → dTDP-4-oxo-6-deoxy-D-glucose + H2O | cytosol | 4.2.1.46 | sag:SAG1198 | -
rxn02000_c: dTDP-4-dehydro-6-deoxy-D-glucose 3,5-epimerase | dTDP-4-oxo-6-deoxy-D-glucose ⇌ dTDP-4-oxo-L-rhamnose | cytosol | 5.1.3.13 | sag:SAG1199 | -
rxn32259_c: Dtdp-4-Dehydrorhamnose Reductase | dTDP-4-oxo-L-rhamnose + NADPH + H+ ⇌ dTDP-rhamnose + NADP | cytosol | 1.1.1.133 | sak:SAK_1459 | -
rxn28001_c: Myo-Inositol-1(Or 4)-Monophosphatase | Inositol 3-phosphate + H2O → Phosphate + L-Inositol | cytosol | 3.1.3.25 | sagn:W903_1066 | -